# Flagellar assembly - Sphingomonas sp. M1-B02
KEGG pathway spmb02040
Organism: Sphingomonas sp. M1-B02 (Prokaryotes > Bacteria > Alphaproteobacteria > Sphingomonas)
Genes are placed on KEGG's reference pathway by orthology. The organism may not use every step.
Only part of this genome's gene assignments is listed here.
Class: Cellular Processes > Cell motility

[Genes]
* flgB (OKW87_12440): flagellar basal-body rod protein FlgB [K02387]
* flgC (OKW87_12435): flagellar basal-body rod protein FlgC [K02388]
* OKW87_12430: flagellar hook assembly protein FlgD [K02389]
* flgF (OKW87_12420): flagellar basal-body rod protein FlgF [K02391]
* flgG (OKW87_12415): flagellar basal-body rod protein FlgG [K02392]
* flgK (OKW87_12395): flagellar hook-associated protein 1 [K02396]
* flgM (OKW87_12460): negative regulator of flagellin synthesis FlgM [K02398]
* flhA (OKW87_12475): flagellar biosynthesis protein FlhA [K02400]
* OKW87_12570: flagellar type III secretion system protein FlhB [K02401]
* fliA (OKW87_12480): RNA polymerase sigma factor FliA [K02405]
* fliD (OKW87_12575): flagellar hook-associated protein 2 [K02407]
* fliE (OKW87_12500): flagellar hook-basal body complex protein FliE [K02408]
* fliF (OKW87_12505): flagellar M-ring protein FliF [K02409]
* fliG (OKW87_12510): flagellar motor switch protein FliG [K02410]
* fliN (OKW87_12545): flagellar motor switch protein FliN [K02417]
* fliP (OKW87_12555): flagellar biosynthesis protein FliP [K02419]
* fliQ (OKW87_12560): flagellar biosynthesis protein FliQ [K02420]
* fliR (OKW87_12565): flagellar biosynthesis protein FliR [K02421]
* rpoD (OKW87_02960): RNA polymerase primary sigma factor [K03086]
* rpoN (OKW87_13705): RNA polymerase sigma-54 factor [K03092]
